Organism: Mus musculus
Category: Metabolic
Propagated by homology from PW039782

Description:
A triglyceride (TG, triacylglycerol, TAG, or triacylglyceride) is an ester derived from glycerol and three fatty acids. Triglycerides are the main constituents of body fat in humans and other animals, as well as vegetable fat. They are also present in the blood to enable the bidirectional transference of adipose fat and blood glucose from the liver, and are a major component of human skin oils (Wikipedia). De novo biosynthesis of triglycerides is also known as the phosphatidic acid pathway, and it is mainly associated with the liver and adipose tissue. All membrane-localized enzymes are coloured dark green in the image. First, dihydroxyacetone phosphate (or glycerone phosphate) from glycolysis is used by the cytosolic enzyme glycerol-3-phosphate dehydrogenase [NAD(+)] to synthesize sn-glycerol 3-phosphate. Second, the mitochondrial outer membrane enzyme glycerol-3-phosphate acyltransferase esterifies an acyl-group to the sn-1 position of sn-glycerol 3-phosphate to form 1-acyl-sn-glycerol 3-phosphate (lysophosphatidic acid or LPA). The next three steps are localized to the endoplasmic reticulum membrane. The enzyme 1-acyl-sn-glycerol-3-phosphate acyltransferase converts LPA into phosphatidic acid (1,2-diacyl-sn-glycerol 3-phosphate) by esterifying an acyl-group to the sn-2 position of the glycerol backbone. Next, magnesium-dependent phosphatidate phosphatase catalyzes the conversion of phosphatidic acid into diacylglycerol. Last, the enzyme diacylglycerol O-acyltransferase synthesizes triacylglycerol from diacylglycerol and a fatty acyl-CoA.

Reactions and transport:
1. NADH + Dihydroxyacetone phosphate + Hydrogen Ion => NAD + Glycerol 3-phosphate; catalyst: Glycerol-3-phosphate dehydrogenase [NAD(+)], cytoplasmic (Gpd1)
2. Anteisopentacosanoyl-CoA + Glycerol 3-phosphate => Coenzyme A + LPA(a-25:0/0:0); catalyst: Glycerol-3-phosphate acyltransferase 1, mitochondrial (Gpam)
3. Transport: LPA(a-25:0/0:0) [Mitochondrial Outer Membrane] => LPA(a-25:0/0:0) [Endoplasmic Reticulum Membrane]
4. LPA(a-25:0/0:0) + Pentadecanoyl-CoA => Coenzyme A + PA(a-25:0/15:0); catalyst: 1-acyl-sn-glycerol-3-phosphate acyltransferase beta (Agpat2)
5. PA(a-25:0/15:0) + Water => DG(a-25:0/15:0/0:0) + Phosphate; catalyst: Phosphatidate phosphatase LPIN1 (Lpin1)
6. DG(a-25:0/15:0/0:0) + Isodocosanoyl-CoA => Coenzyme A + TG(a-25:0/15:0/i-22:0); catalyst: Diacylglycerol O-acyltransferase 1 (Dgat1)

Linked pathways:
Glycolysis via Dihydroxyacetone phosphate

Proteins:
Diacylglycerol O-acyltransferase 1 (Dgat1, Q9Z2A7); Glycerol-3-phosphate acyltransferase 1, mitochondrial (Gpam, Q61586); Phosphatidate phosphatase LPIN1 (Lpin1, Q91ZP3); 1-acyl-sn-glycerol-3-phosphate acyltransferase beta (Agpat2, Q8K3K7); Glycerol-3-phosphate dehydrogenase [NAD(+)], cytoplasmic (Gpd1, P13707)

Metabolites:
Anteisopentacosanoyl-CoA; Coenzyme A; DG(a-25:0/15:0/0:0); Dihydroxyacetone phosphate; Glycerol 3-phosphate; Hydrogen Ion; Isodocosanoyl-CoA; LPA(a-25:0/0:0); NAD; NADH; PA(a-25:0/15:0); Pentadecanoyl-CoA; Phosphate; TG(a-25:0/15:0/i-22:0); Water

References:
PMID 8944226

Pathway: De Novo Triacylglycerol Biosynthesis TG(a-25:0/15:0/i-22:0) (SMP0103435, PW104475)